Pathway: Chloroalkane and chloroalkene degradation - Cutibacterium acnes HL096PA1
KEGG pathway pach00625
Organism: Cutibacterium acnes HL096PA1 (Prokaryotes > Bacteria > Actinomycetota > Cutibacterium)
Derived from the reference map by orthology, which does not show that the pathway is active here.
Class: Metabolism > Xenobiotics biodegradation and metabolism

[Reactions]
* trans-3-Chloro-2-propene-1-ol => trans-3-Chloroallyl aldehyde. trans-3-Chloro-2-propene-1-ol + NAD+ <=> trans-3-Chloroallyl aldehyde + NADH + H+ (R05233, EC 1.1.1.1). Catalysed by alcohol dehydrogenase, propanol-preferring: PAGK_0559.
* cis-3-Chloro-2-propene-1-ol => cis-3-Chloroallyl aldehyde. cis-3-Chloro-2-propene-1-ol + NAD+ <=> cis-3-Chloroallyl aldehyde + NADH + H+ (R05234, EC 1.1.1.1). Catalysed by alcohol dehydrogenase, propanol-preferring: PAGK_0559.
